Glycine, serine and threonine metabolism in Azoarcus sp. (strain BH72)
Subsystem of Path2Models BMID000000140289, a genome-scale metabolic model of Azoarcus sp. (strain BH72). It holds 31 reactions and 53 genes.
The model assigns no subsystems; reactions are grouped by the KEGG pathway of their KEGG reaction, so a group may be only a fragment of its pathway. Arrows are two-way because the pipeline did not curate directions.

1. ATP:L-aspartate 4-phosphotransferase, EC 2.7.2.4
   ATP + L-aspartate(1-) <=> 4-phosphonato-L-aspartic acid(2-) + ADP  (intracellular)
   Genes: azo3115 or MetaCyc_GCO7_3360_MONOMER

2. L-Aspartate-4-semialdehyde:NADP+ oxidoreductase (phosphorylating), EC 1.2.1.11
   H(+) + 4-phosphonato-L-aspartic acid(2-) + NADPH <=> L-aspartate 4-semialdehyde + NADP(+) + phosphate  (intracellular)
   Genes: azo1042 or MetaCyc_GCO7_1288_MONOMER

3. L-Homoserine:NAD+ oxidoreductase, EC 1.1.1.3
   H(+) + NADH(2-) + L-aspartate 4-semialdehyde <=> L-homoserine zwitterion + NAD(+)  (intracellular)
   Genes: azo2081

4. ATP:L-homoserine O-phosphotransferase, EC 2.7.1.39
   H(+) + O-phosphonato-L-homoserine(2-) + ADP <=> ATP + L-homoserine zwitterion  (intracellular)
   Genes: azo3604 or azo3743 or MetaCyc_GCO7_3849_MONOMER

5. L-homoserine:NADP+ oxidoreductase, EC 1.1.1.3
   H(+) + L-aspartate 4-semialdehyde + NADPH <=> L-homoserine zwitterion + NADP(+)  (intracellular)
   Genes: azo2081 or MetaCyc_GCO7_2327_MONOMER

6. D-Glycerate:NADP+ 2-oxidoreductase, EC 1.1.1.79, 1.1.1.81, 1.1.1.92
   H(+) + 3-hydroxypyruvate + NADPH <=> D-glycerate + NADP(+)  (intracellular)
   Genes: azo1162 or azo0826 or MetaCyc_GCO7_1408_MONOMER

7. D-Glycerate:NAD+ 2-oxidoreductase, EC 1.1.1.26, 1.1.1.29, 1.1.1.79, 1.1.1.81
   H(+) + NADH(2-) + 3-hydroxypyruvate <=> D-glycerate + NAD(+)  (intracellular)
   Genes: azo0826 or azo1162 or MetaCyc_GCO7_1072_MONOMER

8. ATP:(R)-glycerate 2-phosphotransferase, EC 2.7.1.165, 2.7.1.31
   H(+) + 2-phospho-D-glycerate + ADP <=> D-glycerate + ATP  (intracellular)

9. 3-Phospho-D-glycerate:NAD+ 2-oxidoreductase, EC 1.1.1.95
   H(+) + NADH(2-) + 3-phospho-hydroxypyruvate <=> 3-phospho-D-glycerate + NAD(+)  (intracellular)
   Genes: azo3099 or MetaCyc_GCO7_3344_MONOMER

10. 2-Phospho-D-glycerate 2,3-phosphomutase, EC 5.4.2.1, 5.4.2.4
   3-phospho-D-glycerate <=> 2-phospho-D-glycerate  (intracellular)
   Genes: azo2798 or azo2808 or MetaCyc_GCO7_3043_MONOMER or MetaCyc_GCO7_3053_MONOMER

11. dihydrolipoylprotein:NAD+ oxidoreductase, EC 1.8.1.4
   H(+) + NADH(2-) + lipoylprotein <=> dihydrolipoylprotein + NAD(+)  (intracellular)
   Genes: azo1371 or azo1557

12. S-aminomethyldihydrolipoylprotein:(6S)-tetrahydrofolate aminomethyltransferase (ammonia-forming), EC 2.1.2.10
   NH4(+) + dihydrolipoylprotein + (6R)-5,10-methylenetetrahydrofolate <=> (6S)-5,6,7,8-tetrahydrofolate + S(8)-aminomethyldihydrolipoylprotein  (intracellular)
   Genes: azo1287 or azo2801

13. glycine:lipoylprotein oxidoreductase (decarboxylating and acceptor-aminomethylating), EC 1.4.4.2
   CO(2) + S(8)-aminomethyldihydrolipoylprotein <=> glycine + lipoylprotein  (intracellular)
   Genes: azo1285

14. sarcosine:oxygen oxidoreductase (demethylating), EC 1.5.3.1
   H2O + sarcosine + dioxygen <=> hydrogen peroxide + glycine + formaldehyde  (intracellular)
   Genes: azo0209 or azo3004 or MetaCyc_GCO7_455_MONOMER or MetaCyc_GCO7_3249_MONOMER

15. sarcosine:electron-transfer flavoprotein oxidoreductase (demethylating), EC 1.5.8.3
   H2O + Electron-transferring flavoprotein + sarcosine <=> a reduced electron-transfer flavoprotein + glycine + formaldehyde  (intracellular)
   Genes: azo0209 or azo3004

16. 5,10-Methylenetetrahydrofolate:glycine hydroxymethyltransferase, EC 2.1.2.1
   (6R)-5,10-methylenetetrahydrofolate + H2O + glycine <=> L-serine + (6S)-5,6,7,8-tetrahydrofolate  (intracellular)
   Genes: azo2801 or azo1287 or MetaCyc_GCO7_3046_MONOMER

17. O-phospho-L-serine phosphohydrolase, EC 3.1.3.2, 3.1.3.26, 3.1.3.3, 3.1.3.8
   H2O + O-phospho-L-serine <=> L-serine + phosphate  (intracellular)
   Genes: azo1668 or azo3743 or MetaCyc_GCO7_747_MONOMER or MetaCyc_GCO7_1914_MONOMER or MetaCyc_GCO7_3988_MONOMER

18. L-serine ammonia-lyase, EC 4.2.1.13, 4.3.1.15, 4.3.1.17, 4.3.1.19
   NH4(+) + pyruvate <=> L-serine  (intracellular)
   Genes: azo0500

19. CDP-diacylglycerol:L-serine 3-phosphatidyltransferase, EC 2.7.8.8
   H(+) + CMP + 3-sn-phosphatidyl-L-serine <=> a CDP-diacylglycerol + L-serine  (intracellular)
   Genes: azo3157 or MetaCyc_GCO7_3402_MONOMER

20. L-serine hydro-lyase [adding 1-C-(indol-3-yl)glycerol 3-phosphate; L-tryptophan and glyceraldehyde-3-phosphate-forming], EC 4.2.1.20
   H2O + D-glyceraldehyde 3-phosphate + L-tryptophan zwitterion <=> L-serine + (1S,2R)-1-C-(indol-3-yl)glycerol 3-phosphate(2-)  (intracellular)
   Genes: azo1047 or azo1048 or MetaCyc_GCO7_1293_MONOMER or MetaCyc_GCO7_1294_MONOMER

21. L-Serine:glyoxylate aminotransferase, EC 2.6.1.45
   L-serine + glyoxylate <=> glycine + 3-hydroxypyruvate  (intracellular)
   Genes: azo2801

22. glycine:oxygen oxidoreductase (deaminating), EC 1.4.3.19, 1.4.3.3
   H2O + glycine + dioxygen <=> NH4(+) + hydrogen peroxide + glyoxylate  (intracellular)
   Genes: azo1919

23. Glycine:ferricytochrome-c oxidoreductase (deaminating), EC 1.4.2.1
   H2O + 2 ferricytochrome c + glycine <=> 2 H(+) + NH4(+) + 2 ferrocytochrome c + glyoxylate  (intracellular)
   Genes: azo1919

24. Glycine:2-oxoglutarate aminotransferase, EC 2.6.1.4, 2.6.1.44
   2-oxoglutarate + glycine <=> glyoxylate + L-glutamate  (intracellular)
   Genes: azo1919

25. 3-Phosphoserine:2-oxoglutarate aminotransferase, EC 2.6.1.52
   2-oxoglutarate + O-phospho-L-serine <=> 3-phospho-hydroxypyruvate + L-glutamate  (intracellular)
   Genes: azo1067 or MetaCyc_GCO7_1313_MONOMER

26. L-threonine ammonia-lyase (2-oxobutanoate-forming), EC 4.3.1.19
   NH4(+) + 2-oxobutanoate <=> L-threonine zwitterion  (intracellular)
   Genes: azo0500 or MetaCyc_GCO7_746_MONOMER

27. O-phospho-L-homoserine phosphate-lyase (adding water;L-threonine-forming), EC 4.2.3.1, 4.2.99.2
   O-phosphonato-L-homoserine(2-) + H2O <=> L-threonine zwitterion + phosphate  (intracellular)
   Genes: azo2080 or MetaCyc_GCO7_2326_MONOMER

28. aminoacetone:oxygen oxidoreductase(deaminating), EC 1.4.3.21, 1.4.3.4
   NH4(+) + hydrogen peroxide + methylglyoxal <=> ammonioacetone + H2O + dioxygen  (intracellular)
   Genes: azo2784

29. R08557, EC 1.1.1.-, 1.1.1.1, 1.1.99.1
   H(+) + NADH(2-) + betaine aldehyde <=> NAD(+) + choline  (intracellular)
   Genes: MetaCyc_GCO7_358_MONOMER or MetaCyc_GCO7_2217_MONOMER or MetaCyc_GCO7_2945_MONOMER or MetaCyc_GCO7_3426_MONOMER or MetaCyc_GCO7_3562_MONOMER

30. Trimethylaminoacetate:L-homosysteine S-methyltransferase, EC 2.1.1.5
   homocysteine zwitterion + betaine <=> N,N-dimethylglycine zwitterion + L-methionine zwitterion  (intracellular)
   Genes: azo3726

31. Creatine amidinohydrolase, EC 3.5.3.3
   H2O + creatine zwitterion <=> urea + sarcosine  (intracellular)

Genes: azo2798, azo2808, MetaCyc_GCO7_3043_MONOMER, MetaCyc_GCO7_3053_MONOMER, azo3099, MetaCyc_GCO7_3344_MONOMER, azo0826, azo1162, MetaCyc_GCO7_1072_MONOMER, azo3115, MetaCyc_GCO7_3360_MONOMER, azo1067, MetaCyc_GCO7_1313_MONOMER, azo0209, azo3004, MetaCyc_GCO7_455_MONOMER, MetaCyc_GCO7_3249_MONOMER, azo1668, azo3743, MetaCyc_GCO7_747_MONOMER, MetaCyc_GCO7_1914_MONOMER, MetaCyc_GCO7_3988_MONOMER, azo2801, azo1287, MetaCyc_GCO7_3046_MONOMER, azo0500, MetaCyc_GCO7_746_MONOMER, azo1919, azo2080, MetaCyc_GCO7_2326_MONOMER, azo1042, MetaCyc_GCO7_1288_MONOMER, azo3604, MetaCyc_GCO7_3849_MONOMER, azo1285, azo2081, MetaCyc_GCO7_2327_MONOMER, azo2784, MetaCyc_GCO7_1408_MONOMER, azo1371, azo1557, azo3157, MetaCyc_GCO7_3402_MONOMER, azo1047, azo1048, MetaCyc_GCO7_1293_MONOMER, MetaCyc_GCO7_1294_MONOMER, azo3726, MetaCyc_GCO7_358_MONOMER, MetaCyc_GCO7_2217_MONOMER, MetaCyc_GCO7_2945_MONOMER, MetaCyc_GCO7_3426_MONOMER, MetaCyc_GCO7_3562_MONOMER